# Nitrogen cycle - Pseudarthrobacter sulfonivorans
KEGG pathway psul01310
Organism: Pseudarthrobacter sulfonivorans (Prokaryotes > Bacteria > Actinomycetota > Pseudarthrobacter)
Projected from a reference pathway through KEGG orthologs, so not all of it need apply to this organism.
Class: Pathway map

This map is essentially the same as map00910 Nitrogen metabolism, but an emphasis here is how chemical compounds are transformed as a biogeochemical cycle and how different microorganisms are involved in specific transformation processes represented by KEGG module M numbers. They include: nitrogen fixation of converting atmospheric nitrogen to ammonia by diazotrophs, such as Rhizobium and Klebsiella, nitrification or oxidation of ammonia to nitrite and nitrate by denitrifying bacteria, such as Nitrosospira, denitrification or reduction of nitrate ultimately to molecular nitrogen by denitrifying bacteria, such as Pseudomonas, dissimilatory nitrate reduction from nitrate to ammonia by many bacteria including Enterobacteria, and annamox or anaerobic ammonium oxidation for conversion of nitrite and ammonium ion directly to molecular nitrogen by certain Planctomycetota. In the nitrogen cycle, eukaryotes are involved only in the energy-consuming assimilatory nitrate reduction. More details of organism groups responsible for each transformation step can be viewed from Taxonomy mapping.

## Assimilatory nitrate reduction, nitrate => ammonia (module M00531, complete in this genome)
1) Nitrate => Nitrite. Nitrite + Acceptor + H2O <=> Nitrate + Reduced acceptor (R00798, EC 1.7.99.-). Catalysed by assimilatory nitrate reductase electron transfer subunit: AU252_03905; assimilatory nitrate reductase catalytic subunit: AU252_03900.
2) Nitrite => Ammonia. Ammonia + 3 NAD+ + 2 H2O <=> Nitrite + 3 NADH + 3 H+ (R00787, EC 1.7.1.15, 1.7.1.4). Catalysed by nitrite reductase (NADH) large subunit: AU252_03945; nitrite reductase (NADH) small subunit: AU252_03940; nitrite reductase [NAD(P)H] small subunit: AU252_14975; nitrite reductase [NAD(P)H] large subunit: AU252_14970. Alternatively: Ammonia + 3 NADP+ + 2 H2O <=> Nitrite + 3 NADPH + 3 H+ (R00789, EC 1.7.1.4). Catalysed by nitrite reductase [NAD(P)H] small subunit: AU252_14975; nitrite reductase [NAD(P)H] large subunit: AU252_14970.

## Modules complete in this genome
  Assimilatory nitrate reduction, nitrate => ammonia (M00531)
